tarmodelspombe (hongzhonglu/AlphaGEM): Tyrosine metabolism
Organism: an organism or community that the file does not name
10 reactions and 28 genes.

1. aldehyde dehydrogenase (tryptophol, NAD) (r_0186), EC 1.1.1.-, 1.1.1.1, 1.1.1.284
   H+ + indol-3-ylacetaldehyde + NADH => NAD + tryptophol  (cytosol)
   Genes: P78870 or O94564 or Q9P6I8 or O42909 or O74822 or Q9P7F4 or Q9C0Y6 or O74540 or P36624 or Q10488 or P00332 or O74489
   Evidence: PMID 12702265
   KEGG R02679; MetaNetX MNXR95724

2. aldehyde dehydrogenase (tryptophol, NAD) (r_0187), EC 1.1.1.1
   H+ + indol-3-ylacetaldehyde + NADH => NAD + tryptophol  (mitochondrion)
   Genes: Q09669 or P78870 or O94564 or Q9P6I8 or O42909 or O74822 or Q9P7F4 or Q9C0Y6 or O74540 or P36624 or Q10488 or P00332 or O74489
   Evidence: PMID 12499363
   KEGG R02679; MetaNetX MNXR95724

3. formaldehyde dehydrogenase (r_0443), EC 1.1.1.-, 1.1.1.1, 1.1.1.284
   formaldehyde + glutathione + NAD => H+ + NADH + S-formylglutathione  (cytosol)
   Genes: P78870 or Q9P6I8 or O74822 or O42909 or Q9P7F4 or Q9C0Y6 or O74540 or O94564 or P36624 or Q10488 or P00332 or O74489
   MetaNetX MNXR99236

4. tyrosine transaminase (r_1063), EC 2.6.1.39, 2.6.1.57
   3-(4-hydroxyphenyl)pyruvate + L-glutamate <=> 2-oxoglutarate + L-tyrosine  (cytosol)
   Genes: O94570 or Q9Y7S6 or O14192 or P36605 or Q10089 or O13940 or Q9P7L5 or Q9US34 or O74548 or O13837 or O94492 or O94431 or O94562
   Evidence: PMID 9491082, 9491083
   KEGG R00734; MetaNetX MNXR105000

5. tyrosine transaminase (r_1065), EC 2.6.1.1
   3-(4-hydroxyphenyl)pyruvate + L-glutamate => 2-oxoglutarate + L-tyrosine  (compartment p)
   Genes: O94320 or O42652
   KEGG R00734; MetaNetX MNXR105000

6. acid phosphatase / phosphotransferase (r_4368)
   H2O + O(4)-phospho-L-tyrosine => L-tyrosine + phosphate  (cytosol)
   MetaNetX MNXR104998
   Note: added after the Biolog update (PR #149); rhea:30863;O(4)-phospho-L-tyrosine_P Source

7. 4-Hydroxyphenylpyruvate:oxygen oxidoreductase (hydroxylating,decarboxylating) (r_4485), EC 1.13.11.27
   3-(4-hydroxyphenyl)pyruvate + oxygen => CO2 + homogentisate  (cytosol)
   KEGG R02521; MetaNetX MNXR94843
   Note: added after the Biolog update (PR #149); rhea:16189;L-tyrosine_N Source

8. Homogentisate:oxygen 1,2-oxidoreductase (decyclizing) (r_4486), EC 1.13.11.5
   oxygen + homogentisate => H+ + 4-maleylacetoacetate  (cytosol)
   KEGG R02519; MetaNetX MNXR100628
   Note: added after the Biolog update (PR #149); rhea:15449;L-tyrosine_N Source

9. 4-Maleylacetoacetate cis-trans-isomerase (r_4487), EC 5.2.1.2
   4-maleylacetoacetate => 4-fumarylacetoacetate  (cytosol)
   KEGG R03181; MetaNetX MNXR101325
   Note: added after the Biolog update (PR #149); rhea:14817;L-tyrosine_N Source

10. 4-fumarylacetoacetate fumarylhydrolase (r_4488), EC 3.7.1.2
   H2O + 4-fumarylacetoacetate => fumarate + H+ + acetoacetate  (cytosol)
   KEGG R01364; MetaNetX MNXR99706
   Note: added after the Biolog update (PR #149); rhea:10244;L-tyrosine_N Source

Genes: P78870, O94564, Q9P6I8, O42909, O74822, Q9P7F4, Q9C0Y6, O74540, P36624, Q10488, P00332, O74489, Q09669, O94570, Q9Y7S6, O14192, P36605, Q10089, O13940, Q9P7L5, Q9US34, O74548, O13837, O94492, O94431, O94562, O94320, O42652